# Cardiolipin Biosynthesis CL(15:0/16:0/a-17:0/a-21:0) (SMP0204800, PW206493)

Organism: Homo sapiens
Category: Metabolite Pathway / Metabolic

## Reactions among these elements
1. Dihydroxyacetone phosphate + NADH => Glycerol 3-phosphate + NAD; catalyst: Glycerol-3-phosphate dehydrogenase [NAD(+)], cytoplasmic (GPD1)
2. CDP-DG(15:0/16:0) + Glycerol 3-phosphate => PGP(15:0/16:0) + Cytidine monophosphate; catalyst: CDP-diacylglycerol--glycerol-3-phosphate 3-phosphatidyltransferase, mitochondrial
3. Pentadecanoyl-CoA + Glycerol 3-phosphate => Coenzyme A + LysoPA(15:0/0:0); catalyst: Glycerol-3-phosphate acyltransferase (GPAM), glycerol-3-phosphate acyltransferase

## Proteins
Glycerol-3-phosphate dehydrogenase [NAD(+)], cytoplasmic (GPD1, P21695); 1-Acyl-sn-glycerol-3-phosphate acyltransferase epsilon (AGPAT5, Q9NUQ2); Phosphatidate cytidylyltransferase 2 (CDS2, O95674); CDP-diacylglycerol--glycerol-3-phosphate 3-phosphatidyltransferase, mitochondrial (PGS1, Q32NB8); Phosphatidylglycerophosphatase and protein-tyrosine phosphatase 1 (PTPMT1, Q8WUK0); Cardiolipin synthase (CRLS1, Q9UJA2); Glycerol-3-phosphate acyltransferase

## Genes in the diagram
GPAM

## Metabolites
CDP-DG(15:0/16:0); CDP-DG(a-17:0/a-21:0); Coenzyme A; Cytidine monophosphate; Cytidine triphosphate; Dihydroxyacetone phosphate; Glycerol 3-phosphate; Hydrogen Ion; LysoPA(15:0/0:0); NAD; NADH; PA(15:0/16:0); Pentadecanoyl-CoA; PG(16:0/16:0); PGP(15:0/16:0); Phosphate; Pyrophosphate; Water

## Description
Cardiolipin (CL) is an important component of the inner mitochondrial membrane where it constitutes about 20% of the total lipid composition. It is essential for the optimal function of numerous enzymes that are involved in mitochondrial energy metabolism (Wikipedia). Cardiolipin biosynthesis occurs mainly in the mitochondria, but there also exists an alternative synthesis route for CDP-diacylglycerol that takes place in the endoplasmic reticulum. This second route may supplement this pathway. All membrane-localized enzymes are coloured dark green in the image. First, dihydroxyacetone phosphate (or glycerone phosphate) from glycolysis is used by the cytosolic enzyme glycerol-3-phosphate dehydrogenase [NAD(+)] to synthesize sn-glycerol 3-phosphate. Second, the mitochondrial outer membrane enzyme glycerol-3-phosphate acyltransferase esterifies an acyl-group to the sn-1 position of sn-glycerol 3-phosphate to form 1-acyl-sn-glycerol 3-phosphate (lysophosphatidic acid or LPA). Third, the enzyme 1-acyl-sn-glycerol-3-phosphate acyltransferase converts LPA into phosphatidic acid (PA or 1,2-diacyl-sn-glycerol 3-phosphate) by esterifying an acyl-group to the sn-2 position of the glycerol backbone. PA is then transferred to the inner mitochondrial membrane to continue cardiolipin synthesis. Fourth, magnesium-dependent phosphatidate cytidylyltransferase catalyzes the conversion of PA into CDP-diacylglycerol. Fifth, CDP-diacylglycerol--glycerol-3-phosphate 3-phosphatidyltransferase synthesizes phosphatidylglycerophosphate (PGP). Sixth, phosphatidylglycerophosphatase and protein-tyrosine phosphatase dephosphorylates PGP to form phosphatidylglycerol (PG). Last, cardiolipin synthase catalyzes the synthesis of cardiolipin by transferring a phosphatidyl group from a second CDP-diacylglycerol to PG. It requires a divalent metal cation cofactor.

## References
PMID 16678169, PMID 21173190, PMID 22409430, PMID 16460752, PMID 24549054, PMID 7772607, PMID 14702039, PMID 17974005